One subsystem of ModelinRefCondition_pap (SystemsBioinformatics/cbmpy), a genome-scale metabolic model of an organism or community that the file does not name: 19 reactions.
The model file names no subsystems; reactions are grouped by the subsystem or pathway that their identifiers have in BiGG, VMH, KEGG or MetaCyc, so a group may be only a fragment of its pathway.

1. precorrin-6A reductase, EC 1.3.1.54
   H+ + NADPH + Precorrin 6A → NADP+ + Precorrin 6B  (cytosol)

2. precorrin-6Y C5,15-methyltransferase (decarboxylating), EC 2.1.1.132
   2 S-Adenosyl-L-methionine + Precorrin 6B → 2 H+ + CO2 + 2 S-Adenosyl-L-homocysteine + Precorrin 8  (cytosol)

3. Hydrogenobyrinate  <=> Hydrogenobyrinate a,c diamide
   2 ATP + H2O + 2 L-Glutamine + Reduced ferredoxin + Hydrogenobyrinate → 2 ADP + H+ + Diphosphate + 2 L-Glutamate + Oxidized ferredoxin + Hydrogenobyrinate a,c diamide  (cytosol)

4. chlorophyll a synthase, EC 2.5.1.62
   H+ + Chlorophyllide a + Phytyl diphosphate → Diphosphate + Chlorophyll a  (cytosol)

5. precorrin-2 C20-methyltransferase, EC 2.1.1.130
   S-Adenosyl-L-methionine + dihydrosirohydrochlorin → H+ + S-Adenosyl-L-homocysteine + Precorrin 3 A  (cytosol)

6. Precorrin 3A + Oxygen <=> Precorrin 3B
   H+ + 0.5 O2 + Precorrin 3 A → Precorrin 3B  (cytosol)

7. precorrin-3B C17-methyltransferase, EC 2.1.1.131
   S-Adenosyl-L-methionine + Precorrin 3B → 3 H+ + S-Adenosyl-L-homocysteine + Precorrin 4  (cytosol)

8. precorrin-4 C11-methyltransferase, EC 2.1.1.133
   S-Adenosyl-L-methionine + Precorrin 4 → H+ + S-Adenosyl-L-homocysteine + Precorrin 5  (cytosol)

9. cob(I)yrinic acid a,c-diamide adenosyltransferase, EC 2.5.1.17
   ATP + H+ + Cob(I)yrinate a,c diamide → Adenosyl cobyrinate diamide + Inorganic triphosphate  (cytosol)

10. uroporphyrinogen decarboxylase (uroporphyrinogen I), EC 4.1.1.37
   4 H+ + Uroporphyrinogen I → 4 CO2 + Coproporphyrinogen I  (cytosol)

11. Mg-protoporphyrin IX magnesium-lyase, EC 6.6.1.1
   ATP + H2O + Protoporphyrin + magnesium ⇌ ADP + 3 H+ + Phosphate + Magnesium protoporphyrin  (cytosol)

12. S-adenosyl-L-methionine_magnesium-protoporphyrin-IX O-methyltransferase, EC 2.1.1.11
   S-Adenosyl-L-methionine + Magnesium protoporphyrin → S-Adenosyl-L-homocysteine + Magnesium protoporphyrin monomethyl ester  (cytosol)

13. magnesium-protoporphyrin-IX 13-monomethyl ester,NADPH_h2o oxidoreductase (hydroxylating)
   H2O + NADP+ + Magnesium protoporphyrin monomethyl ester → H+ + NADPH + 13(1)-Hydroxy-magnesium-protoporphyrin IX 13-monomethyl ester  (cytosol)

14. magnesium-protoporphyrin-IX 13-monomethyl ester,NADPH_oxygen oxidoreductase (hydroxylating), EC 1.14.13.81
   H+ + O2 + NADPH + 13(1)-Hydroxy-magnesium-protoporphyrin IX 13-monomethyl ester → 2 H2O + NADP+ + 13(1)-Oxo-magnesium-protoporphyrin IX 13-monomethyl ester  (cytosol)

15. magnesium-protoporphyrin-IX 13-monomethyl ester NADPH_oxygen oxidoreductase (hydroxylating), EC 1.14.13.81
   H+ + O2 + NADPH + 13(1)-Oxo-magnesium-protoporphyrin IX 13-monomethyl ester → 2 H2O + NADP+ + Divinylprotochlorophyllide  (cytosol)

16. divinyl protochlorophyllide a 8-vinyl-reductase, EC 1.3.1.75
   H+ + NADPH + Divinylprotochlorophyllide → NADP+ + Protochlorophyllide  (cytosol)

17. magnesium-protoporphyrin-IX 13-monomethyl ester,NADPH
   NADP+ + 13(1)-Oxo-magnesium-protoporphyrin IX 13-monomethyl ester → H+ + NADPH + Divinylprotochlorophyllide  (cytosol)

18. magnesium-protoporphyrin-IX 13-monomethyl ester,NADPH
   NADP+ + 13(1)-Hydroxy-magnesium-protoporphyrin IX 13-monomethyl ester → H+ + NADPH + 13(1)-Oxo-magnesium-protoporphyrin IX 13-monomethyl ester  (cytosol)

19. magnesium-protoporphyrin-IX 13-monomethyl ester,NADPH_oxygen oxidoreductase (hydroxylating), EC 1.14.13.81
   H+ + O2 + NADPH + Magnesium protoporphyrin monomethyl ester → H2O + NADP+ + 13(1)-Hydroxy-magnesium-protoporphyrin IX 13-monomethyl ester  (cytosol)

Subsystem: Porphyrin and chlorophyll metabolism